One subsystem of iGC535_FructoseHigh (abzuniga22/gem3), a genome-scale metabolic model of Nitrosomonas europaea: 9 reactions and 7 genes.

reaction | equation | compartment | EC | gene rule | PMID
Aspartate 1-decarboxylase | L-Aspartate + H+ → Beta-Alanine + CO2 | cytosol | 4.1.1.11, 4.1.1.15 | - | -
Pantothenate synthase | Beta-Alanine + ATP + (R)-Pantoate → AMP + H+ + (R)-Pantothenate + Diphosphate | cytosol | 6.3.2.1 | ALW85_RS00415 | -
Pantothenate kinase | ATP + (R)-Pantothenate → D-4'-Phosphopantothenate + ADP + H+ | cytosol | 2.7.1.33 | ALW85_RS12830 | -
Phosphopantothenate-cysteine ligase | D-4'-Phosphopantothenate + CTP + L-Cysteine → N-((R)-4-Phosphopantothenoyl)-L-cysteine + CMP + H+ + Diphosphate | cytosol | 6.3.2.5 | ALW85_RS07655 | -
Phosphopantothenoylcysteine decarboxylase | N-((R)-4-Phosphopantothenoyl)-L-cysteine + H+ → CO2 + Pantetheine 4'-phosphate | cytosol | 4.1.1.36 | ALW85_RS07655 | -
Pantetheine-phosphate adenylyltransferase | ATP + H+ + Pantetheine 4'-phosphate → Dephospho-CoA + Diphosphate | cytosol | 2.7.7.3 | ALW85_RS05055 | -
Dephospho-CoA kinase | ATP + Dephospho-CoA → ADP + CoA + H+ | cytosol | 2.7.1.24 | ALW85_RS03145 | -
3-methyl-2-oxobutanoate hydroxymethyltransferase | 3-Methyl-2-oxobutanoate + H2O + 5,10-Methylenetetrahydrofolate → 2-Dehydropantoate + 5,6,7,8-Tetrahydrofolate | cytosol | 2.1.2.11 | ALW85_RS00410 | -
2-dehydropantoate 2-reductase | 2-Dehydropantoate + H+ + NADPH → NADP+ + (R)-Pantoate | cytosol | 1.1.1.169 | ALW85_RS06890 | -

Subsystem: Pantothenate and CoA biosynthesis